AGORA2 Staphylococcus epidermidis NIHLM057: Glutamate metabolism
Organism: Staphylococcus epidermidis NIHLM057
10 reactions and 13 genes.

reaction | equation | compartment | EC | gene rule | PMID
P5CD: 1-pyrroline-5-carboxylate dehydrogenase | 1-Pyrroline-5-carboxylate + 2 H2O + NAD+ -> L-glutamate + H+ + NADH | cytosol | 1.5.1.12 | HMPREF9989_RS02595 | -
G1PT: ATP:L-glutamate 1-phosphotransferase | ATP + L-glutamate + H+ <-> ADP + L-Glutamyl 1-phosphate | cytosol | - | WP_002496119.1 or HMPREF9989_RS00340 | -
GLNS: Glutamine Synthetase | ATP + L-glutamate + Ammonium -> ADP + L-glutamine + H+ + phosphate | cytosol | 6.3.1.2 | 979205.3.238_18.peg | -
GLUOX: L-Glutamate:NADP+ oxidoreductase (transaminating) | 2 L-glutamate + NADP+ <-> 2-Oxoglutarate + L-glutamine + H+ + NADPH | cytosol | 1.4.1.13 | HMPREF9989_RS08915 and HMPREF9989_RS08920 | -
ALATA_D: D-alanine transaminase | 2-Oxoglutarate + D-alanine <-> D-Glutamate + Pyruvate | cytosol | 2.6.1.21 | HMPREF9989_RS07035 or WP_002474955.1 | -
GLUHL: D-Glutamate hydro-lyase (cyclizing) | D-Glutamate <-> 5-Oxo-D-proline + H2O | cytosol | - | HMPREF9989_RS10140 | -
GLUR: glutamate racemase | D-Glutamate <-> L-glutamate | cytosol | 5.1.1.3 | 979205.3.767.peg | -
GLUDC: Glutamate Decarboxylase | L-glutamate + H+ -> 4-Aminobutanoate + CO2 | cytosol | 4.1.1.15 | HMPREF9989_RS11510 | -
GLUSx: glutamate synthase (NADH2) | 2-Oxoglutarate + L-glutamine + H+ + NADH -> 2 L-glutamate + NAD+ | cytosol | 1.4.1.13 | 979205.3.1766_1.peg or 979205.3.1767_2.peg | -
PUTA3: 1-pyrroline-5-carboxylate dehydrogenase | L-Glutamate 5-semialdehyde + H2O + NAD+ -> L-glutamate + 2 H+ + NADH | cytosol | 1.5.1.12 | HMPREF9989_RS02595 | -